One subsystem of AGORA 1.03 Campylobacter jejuni jejuni M1, a genome-scale metabolic model of Campylobacter jejuni jejuni M1: 12 reactions and 9 genes.

1. ATP phosphoribosyltransferase, EC 2.4.2.17
   ATP + 5-Phospho-alpha-D-ribose 1-diphosphate → Diphosphate + 1-(5-Phosphoribosyl)-ATP  (cytosol)
   Genes: 645464.7.peg.1522

2. phosphoribosyl-ATP pyrophosphatase, EC 3.6.1.31
   H2O + 1-(5-Phosphoribosyl)-ATP → H+ + Diphosphate + 1-(5-Phosphoribosyl)-AMP  (cytosol)
   Genes: 645464.7.peg.1528 and 645464.7.peg.1528

3. phosphoribosyl-AMP cyclohydrolase, EC 3.5.4.19
   H2O + 1-(5-Phosphoribosyl)-AMP → 1-(5-Phosphoribosyl)-5-[(5-phosphoribosylamino)methylideneamino]imidazole-4-carboxamide  (cytosol)
   Genes: 645464.7.peg.1528 and 645464.7.peg.1528

4. 1-(5-phosphoribosyl)-5-[(5-phosphoribosylamino)methylideneamino)imidazole-4-carboxamide isomerase, EC 5.3.1.16
   1-(5-Phosphoribosyl)-5-[(5-phosphoribosylamino)methylideneamino]imidazole-4-carboxamide ⇌ 5-[(5-phospho-1-deoxyribulos-1-ylamino)methylideneamino]-1-(5-phosphoribosyl)imidazole-4-carboxamide  (cytosol)
   Genes: 645464.7.peg.1526

5. Imidazole-glycerol-3-phosphate synthase, EC 2.4.2.-, 4.1.3.-, 4.3.2.
   L-glutamine + 5-[(5-phospho-1-deoxyribulos-1-ylamino)methylideneamino]-1-(5-phosphoribosyl)imidazole-4-carboxamide → 5-Amino-1-(5-Phospho-D-ribosyl)imidazole-4-carboxamide + D-erythro-1-(Imidazol-4-yl)glycerol 3-phosphate + L-glutamate(1-) + H+  (cytosol)
   Genes: 645464.7.peg.1271 or 645464.7.peg.1525

6. imidazoleglycerol-phosphate dehydratase, EC 4.2.1.19
   D-erythro-1-(Imidazol-4-yl)glycerol 3-phosphate → H2O + 3-(Imidazol-4-yl)-2-oxopropyl phosphate  (cytosol)
   Genes: 645464.7.peg.1524

7. Histidinol-phosphate aminotransferase (EC 2.6.1.9)
   2-Oxoglutarate + L-Histidinol phosphate ⇌ L-glutamate(1-) + 3-(Imidazol-4-yl)-2-oxopropyl phosphate  (cytosol)
   Genes: 645464.7.peg.298

8. histidinol-phosphatase, EC 3.1.3.15
   H2O + L-Histidinol phosphate → L-Histidinol + phosphate  (cytosol)
   Genes: 645464.7.peg.1524

9. histidinol dehydrogenase, EC 1.1.1.23
   H2O + L-Histidinol + 2 NAD+ → 3 H+ + L-histidine + 2 NADH  (cytosol)
   Genes: 645464.7.peg.1523

10. L-histidinol:NAD+ oxidoreductase
   L-Histidinol + NAD+ ⇌ H+ + L-Histidinal + NADH  (cytosol)
   Genes: 645464.7.peg.1523

11. L-histidinal:NAD+ oxidoreductase
   H2O + L-Histidinal + NAD+ → 2 H+ + L-histidine + NADH  (cytosol)
   Genes: 645464.7.peg.1523

12. iad[c] amidohydrolase
   H2O + Indole-3-acetamide → indole-3-acetate + Ammonium  (cytosol)
   Genes: 645464.7.peg.912

Subsystem: Histidine metabolism